One subsystem of 24_shewanella_putrefaciens_gca_002157365 (hariszaf/metabolic_toy_model), a genome-scale metabolic model of an organism or community that the file does not name: 4 reactions and 5 genes.
The model file names no subsystems; reactions are grouped by the subsystem or pathway that their identifiers have in BiGG, VMH, KEGG or MetaCyc, so a group may be only a fragment of its pathway.

reaction | equation | compartment | EC | gene rule | PMID
3-Oxopropanoate:NAD+ oxidoreductase (decarboxylating, CoA-acetylating) | NAD + CoA + 3-Oxopropanoate <=> NADH + CO2 + Acetyl-CoA | cytosol | 1.2.1.18, 1.2.1.27 | ENSB:l7DXurbLjmNc1vo | -
L-Alanine:3-oxopropanoate aminotransferase | L-Alanine + 3-Oxopropanoate <=> Pyruvate + beta-Alanine | cytosol | 2.6.1.18 | ENSB:qVGhgnBqYsMzj8h | -
3-aminopropanal:NAD+ oxidoreductase | NADH + 2 H+ + beta-Alanine <=> H2O + NAD + 3-Aminopropanal | cytosol | 1.2.1.-, 1.2.1.19, 1.2.1.3 | ENSB:7wrjoVG5qRPaYnr or ENSB:gVHC0O5WLs-7FHH | -
(R)-Pantoate:beta-alanine ligase (AMP-forming) | ATP + beta-Alanine + Pantoate => PPi + AMP + 2 H+ + PAN | cytosol | 6.3.2.1 | ENSB:dLFuUZbjXzod4xu | -

Subsystem: beta-Alanine metabolism